AGORA2 Salmonella enterica subsp enterica serovar Newport str CVM 21554: Pentose phosphate pathway
Organism: Salmonella enterica subsp enterica serovar Newport str CVM 21554
27 reactions and 24 genes.

1. 5-dehydro-D-gluconate reductase, EC 1.1.1.69
   5-Dehydro-D-gluconate + H+ + NADPH <-> D-gluconate + NADP+  (cytosol)
   Genes: SEEN554_13900

2. gluconokinase, EC 2.7.1.12
   ATP + D-gluconate -> 6-Phospho-D-gluconate + ADP + H+  (cytosol)
   Genes: SEEN554_18580 or SEEN554_13890

3. 6-phosphogluconate dehydratase, EC 4.2.1.12
   6-Phospho-D-gluconate -> 2-Dehydro-3-deoxy-D-gluconate 6-phosphate + H2O  (cytosol)
   Genes: 858308.3.2035_2.peg

4. 2-dehydro-3-deoxy-phosphogluconate aldolase, EC 4.1.2.14
   2-Dehydro-3-deoxy-D-gluconate 6-phosphate -> Glyceraldehyde 3-phosphate + Pyruvate  (cytosol)

5. Transaldolase, EC 2.2.1.2
   Glyceraldehyde 3-phosphate + Sedoheptulose 7-phosphate <-> D-Erythrose 4-phosphate + D-Fructose 6-phosphate  (cytosol)
   Genes: 858308.3.3437_41.peg or 858308.3.4283_41.peg

6. Sedoheptulose 1,7-bisphosphate D-glyceraldehyde-3-phosphate-lyase, EC 4.1.2.13
   Sedoheptulose 1,7-bisphosphate <-> Dihydroxyacetone phosphate + D-Erythrose 4-phosphate  (cytosol)
   Genes: SEEN554_20950 or SEEN554_02370

7. Transketolase, EC 2.2.1.1
   D-Erythrose 4-phosphate + D-xylulose 5-phosphate(2-) <-> D-Fructose 6-phosphate + Glyceraldehyde 3-phosphate  (cytosol)
   Genes: 858308.3.3438_42.peg or 858308.3.4082_42.peg or 858308.3.767_43.peg or 858308.3.768_44.peg

8. Transketolase, EC 2.2.1.1
   alpha-D-Ribose 5-phosphate + D-xylulose 5-phosphate(2-) <-> Glyceraldehyde 3-phosphate + Sedoheptulose 7-phosphate  (cytosol)
   Genes: 858308.3.3438_42.peg or 858308.3.4082_42.peg or 858308.3.767_43.peg or 858308.3.768_44.peg

9. ATPSedoheptulose 7-phosphate 1-phosphotransferase, EC 2.7.1.11
   ATP + Sedoheptulose 7-phosphate -> ADP + H+ + Sedoheptulose 1,7-bisphosphate  (cytosol)
   Genes: SEEN554_15980

10. Phosphogluconate Dehydrogenase, EC 1.1.1.351, 1.1.1.44
   6-Phospho-D-gluconate + NADP+ -> CO2 + NADPH + D-ribulose 5-phosphate(2-)  (cytosol)
   Genes: 858308.3.2237_18.peg

11. D-ribulokinase (reversible), EC 2.7.1.16, 2.7.1.47
   ATP + D-ribulose <-> ADP + H+ + D-ribulose 5-phosphate(2-)  (cytosol)

12. Ribulose 5-Phosphate 3-Epimerase, EC 5.1.3.1
   D-ribulose 5-phosphate(2-) <-> D-xylulose 5-phosphate(2-)  (cytosol)
   Genes: SEEN554_18835

13. Ribose-5-Phosphate Isomerase, EC 5.3.1.6
   alpha-D-Ribose 5-phosphate <-> D-ribulose 5-phosphate(2-)  (cytosol)

14. arabinose isomerase, EC 5.3.1.3
   D-Arabinose <-> D-ribulose  (cytosol)

15. Deoxyribokinase, EC 2.7.1.15
   ATP + 2-deoxy-D-ribose -> 2-deoxy-D-ribose 5-phosphate(2-) + ADP + H+  (cytosol)
   Genes: SEEN554_16815 or SEEN554_17325

16. Deoxyribose-Phosphate Aldolase, EC 4.1.2.4
   2-deoxy-D-ribose 5-phosphate(2-) -> Acetaldehyde + Glyceraldehyde 3-phosphate  (cytosol)

17. glucose 6-phosphate dehydrogenase
   D-Glucose 6-phosphate + NADP+ -> 6-phospho-D-glucono-1,5-lactone + H+ + NADPH  (cytosol)
   Genes: SEEN554_03675

18. 6-Phosphogluconolactonase, EC 3.1.1.31
   6-phospho-D-glucono-1,5-lactone + H2O -> 6-Phospho-D-gluconate + H+  (cytosol)
   Genes: 858308.3.3609_32.peg

19. Glucose dehydrogenase (ubiquinone-8 as acceptor), periplasmatic
   D-glucose [periplasm] + H2O [periplasm] + Ubiquinone-8 [cytosol] -> D-gluconate [periplasm] + H+ [periplasm] + Ubiquinol-8 [cytosol]

20. beta-D-Glucose:quinone 1-oxoreductase (menaquinone)
   beta D-glucose + Menaquinone 8 <-> Gluconolactone + Menaquinol 8  (cytosol)
   Genes: 858308.3.3689_17.peg or 858308.3.4461_17.peg

21. beta-D-Glucose:quinone 1-oxoreductase (ubiquinone), irreversible
   beta D-glucose + Ubiquinone-8 -> Gluconolactone + Ubiquinol-8  (cytosol)
   Genes: 858308.3.3689_17.peg or 858308.3.4461_17.peg

22. L-idonate 5-dehydrogenase, EC 1.1.1.264
   5-Dehydro-D-gluconate + H+ + NADH <-> L-Idonate + NAD+  (cytosol)
   Genes: SEEN554_13895

23. L-indonate 5-dehydrogenase (NADP), EC 1.1.1.264
   5-Dehydro-D-gluconate + H+ + NADPH -> L-Idonate + NADP+  (cytosol)
   Genes: SEEN554_13895

24. Ribokinase, EC 2.7.1.15
   ATP + D-ribose -> ADP + H+ + alpha-D-Ribose 5-phosphate  (cytosol)
   Genes: SEEN554_17325 or SEEN554_16815

25. Phosphoribosylpyrophosphate Synthetase, EC 2.7.6.1
   ATP + alpha-D-Ribose 5-phosphate <-> AMP + H+ + 5-Phospho-alpha-D-ribose 1-diphosphate  (cytosol)
   Genes: SEEN554_04255

26. L-ribulokinase (L-ribulose), EC 2.7.1.16
   ATP + L-Ribulose -> ADP + H+ + L-Ribulose 5-phosphate  (cytosol)
   Genes: SEEN554_12880

27. Xylulokinase, EC 2.7.1.17
   ATP + D-xylulose -> ADP + H+ + D-xylulose 5-phosphate(2-)  (cytosol)